Vitamin B6 metabolism in Hungatella hathewayi 1 (metagenomic species pangenome msp_0044)
Subsystem of Gut microbiome atlas model msp_0044, a genome-scale metabolic model of Hungatella hathewayi 1 (metagenomic species pangenome msp_0044). It holds 7 reactions.
The model file names no subsystems; reactions are grouped by the subsystem or pathway that their identifiers have in BiGG, VMH, KEGG or MetaCyc, so a group may be only a fragment of its pathway.

1. ATP:pyridoxal 5'-phosphotransferase, EC 2.7.1.35
   ATP + Pyridoxal → ADP + Pyridoxal phosphate  (cytosol)

2. ATP:pyridoxal 5'-phosphotransferase, EC 2.7.1.35
   ATP + Pyridoxol → ADP + Pyridoxine phosphate  (cytosol)

3. ATP:pyridoxal 5'-phosphotransferase, EC 2.7.1.35
   ATP + PM → ADP + Pyridoxamine phosphate  (cytosol)

4. O-Phospho-4-hydroxy-L-threonine:2-oxoglutarate aminotransferase, EC 2.6.1.52
   2-Oxoglutarate + 4-(Phosphonooxy)-threonine ⇌ L-Glutamate + 2-Oxo-3-hydroxy-4-phosphobutanoate  (cytosol)

5. O-Phospho-4-hydroxy-L-threonine phospho-lyase (adding water), EC 4.2.3.1
   H2O + 4-(Phosphonooxy)-threonine → Phosphate + H+ + 4-Hydroxy-L-threonine  (cytosol)

6. NAD-dependent threonine 4-phosphate dehydrogenase, EC 1.1.1.262
   NAD + 4-(Phosphonooxy)-threonine ⇌ NADH + H+ + 2-Amino-3-oxo-4-phosphonooxybutyrate  (cytosol)

7. rxn05116
   H+ + 2-Amino-3-oxo-4-phosphonooxybutyrate → CO2 + 3-Amino-2-oxopropyl phosphate  (cytosol)